blankName (saracardoso/Metabolic_Models), a genome-scale metabolic model of Homo sapiens: subsystems with one or two reactions

Fatty acid desaturation (odd-chain)
- H+ + heptadecanoyl-CoA + NADPH + O2 => (10Z)-heptadecenoyl-CoA + 2 H2O + NADP+ in the cytosol. MAR02288 (EC 1.14.19.1), encoded by SCD or SCD5. Closed in the default model.
- H+ + heptadecanoyl-CoA + NADPH + O2 => 9-heptadecenoyl-CoA + 2 H2O + NADP+ in the cytosol. MAR02289 (EC 1.14.19.1), encoded by SCD or SCD5.

Lipoic acid metabolism
- H+ + lipoic acid + NADH <=> dihydrolipoate + NAD+ in the cytosol. MAR06397 (EC 1.8.1.4), encoded by DLD.

Beta oxidation of odd-chain fatty acids (peroxisomal)
- 10 CoA + 10 H2O + 10 NAD+ + 10 O2 + tricosanoyl-CoA => 10 acetyl-CoA + 10 H+ + 10 H2O2 + 10 NADH + propanoyl-CoA in the peroxisome. MAR03056, no gene assigned. PMID 16756494. Closed in the default model.

Urea cycle
- 2 ATP + CO2 + H2O + NH4+ => 2 ADP + carbamoyl-phosphate + 3 H+ + Pi in the mitochondria. Carbon-Dioxide:Ammonia Ligase (ADP-Forming, Carbamate-Phosphorylating) (EC 6.3.4.16), encoded by CPS1. PMID 15897806, 175068, 2893372, 3886433, 4347313, 7248316. Closed in the default model.
- 4-aminobutanal <=> 1-pyrroline + H2O in the cytosol. RE0691C, no gene assigned. PMID 10047787, 7040832.

Vitamin C metabolism
- monodehydroascorbate => dehydroascorbic acid + H+ in the cytosol. RE2898C (EC 1.1.1.188), no gene assigned. PMID 11160563.

Vitamin B2 metabolism
- FAD + H2O => AMP + 2 H+ + FMN in the extracellular. FAD Diphosphatase, encoded by ENPP1. Closed in the default model.

CoA catabolism
- H2O + CoA => Pi + dephospho-CoA in the extracellular. Lysosomal Acid Phosphorylase (CoA), no gene assigned. Closed in the default model.

Hippurate metabolism
- ATP + CoA + benzoate => AMP + PPi + Benzoyl Coenzyme A in the mitochondria. Benzoyl Coenzyme A Formation, no gene assigned. PMID 20849615, 23342949.
- glycine + Benzoyl Coenzyme A => CoA + H+ + hippurate in the mitochondria. Hippurate (Benzoylglycinate) Formation, no gene assigned. PMID 20849615, 23342949.